output_orthofinder_from_CFT073 (PaulineGHG/aucomana): L-tryptophan biosynthesis
Organism: an organism or community that the file does not name
4 reactions and 4 genes.

1. Anthranilate synthase
   chorismate + L-glutamine <-> H+ + anthranilate + L-glutamate + pyruvate  (cytosol)
   Genes: (SF1266) or (SF1267)

2. Anthranilate synthase component II
   N-(5-phosphoribosyl)-anthranilate + diphosphate <-> anthranilate + 5-phospho-α-D-ribose 1-diphosphate  (cytosol)
   Genes: SF1266

3. Tryptophan synthase
   (1S,2R)-1-C-(indol-3-yl)glycerol 3-phosphate <-> indole + D-glyceraldehyde 3-phosphate  (cytosol)
   Genes: (SF1263) or (SF1264)

4. Tryptophan synthase
   L-serine + indole -> L-tryptophan + H2O  (cytosol)
   Genes: (SF1263) or (SF1264)